De Novo Triacylglycerol Biosynthesis TG(22:0/22:5(4Z,7Z,10Z,13Z,16Z)/22:5(7Z,10Z,13Z,16Z,19Z)) (SMP0019938, PW020813)

Organism: Homo sapiens
Category: Metabolite Pathway / Metabolic

Description
A triglyceride (TG, triacylglycerol, TAG, or triacylglyceride) is an ester derived from glycerol and three fatty acids. Triglycerides are the main constituents of body fat in humans and other animals, as well as vegetable fat. They are also present in the blood to enable the bidirectional transference of adipose fat and blood glucose from the liver, and are a major component of human skin oils. (Wikipedia) De novo biosynthesis of triglycerides is also known as the phosphatidic acid pathway, and it is mainly associated with the liver and adipose tissue. All membrane-localized enzymes are coloured dark green in the image. First, dihydroxyacetone phosphate (or glycerone phosphate) from glycolysis is used by the cytosolic enzyme glycerol-3-phosphate dehydrogenase [NAD(+)] to synthesize sn-glycerol 3-phosphate. Second, the mitochondrial outer membrane enzyme glycerol-3-phosphate acyltransferase esterifies an acyl-group to the sn-1 position of sn-glycerol 3-phosphate to form 1-acyl-sn-glycerol 3-phosphate (lysophosphatidic acid or LPA). The next three steps are localized to the endoplasmic reticulum membrane. The enzyme 1-acyl-sn-glycerol-3-phosphate acyltransferase converts LPA into phosphatidic acid (1,2-diacyl-sn-glycerol 3-phosphate) by esterifying an acyl-group to the sn-2 position of the glycerol backbone. Next, magnesium-dependent phosphatidate phosphatase catalyzes the conversion of phosphatidic acid into diacylglycerol. Last, the enzyme diacylglycerol O-acyltransferase synthesizes triacylglycerol from diacylglycerol and a fatty acyl-CoA.

Reactions and transport
1. NADH + Dihydroxyacetone phosphate + Hydrogen Ion => NAD + Glycerol 3-phosphate; enzyme: Glycerol-3-phosphate dehydrogenase [NAD(+)], cytoplasmic (GPD1)
2. Docosanoyl-CoA + Glycerol 3-phosphate => Coenzyme A + LPA(22:0/0:0); enzyme: Glycerol-3-phosphate acyltransferase 1, mitochondrial (GPAM)
3. Osbondoyl-CoA + LPA(22:0/0:0) => Coenzyme A + PA(22:0/22:5(4Z,7Z,10Z,13Z,16Z)); enzyme: 1-acyl-sn-glycerol-3-phosphate acyltransferase alpha (AGPAT1)
4. Water + PA(22:0/22:5(4Z,7Z,10Z,13Z,16Z)) => DG(22:0/22:5(4Z,7Z,10Z,13Z,16Z)/0:0) + Phosphate; enzyme: Phosphatidate phosphatase LPIN1 (LPIN1)
5. DG(22:0/22:5(4Z,7Z,10Z,13Z,16Z)/0:0) + Clupanodonoyl-CoA => Coenzyme A + TG(22:0/22:5(4Z,7Z,10Z,13Z,16Z)/22:5(7Z,10Z,13Z,16Z,19Z)); enzyme: Diacylglycerol O-acyltransferase 1 (DGAT1)

Linked pathways
Glycolysis via Dihydroxyacetone phosphate

Proteins
Glycerol-3-phosphate acyltransferase 1, mitochondrial (GPAM, Q9HCL2); Glycerol-3-phosphate dehydrogenase [NAD(+)], cytoplasmic (GPD1, P21695); 1-acyl-sn-glycerol-3-phosphate acyltransferase alpha (AGPAT1, Q99943); Diacylglycerol O-acyltransferase 1 (DGAT1, O75907); Phosphatidate phosphatase LPIN1 (LPIN1, Q14693)

Metabolites
Clupanodonoyl-CoA; Coenzyme A; DG(22:0/22:5(4Z,7Z,10Z,13Z,16Z)/0:0); Dihydroxyacetone phosphate; Docosanoyl-CoA; Glycerol 3-phosphate; Hydrogen Ion; LPA(22:0/0:0); NAD; NADH; Osbondoyl-CoA; PA(22:0/22:5(4Z,7Z,10Z,13Z,16Z)); Phosphate; TG(22:0/22:5(4Z,7Z,10Z,13Z,16Z)/22:5(7Z,10Z,13Z,16Z,19Z)); Water

References
PMID 18238778, PMID 21873652, PMID 16214399, PMID 8944226, PMID 24549054, PMID 7772607, PMID 14702039, PMID 17974005